A KEGG organism pathway
Organism: Citrobacter sp. LUTT5 (Prokaryotes > Bacteria > Enterobacteria > Citrobacter)
Projected from a reference pathway through KEGG orthologs, so not all of it need apply to this organism.
Only part of this genome's gene assignments is listed here.

Reaction sequence 1
(1) Sedoheptulose 7-phosphate <=> D-glycero-beta-D-manno-Heptose 7-phosphate (R05645, EC 5.3.1.28). Catalysed by D-sedoheptulose 7-phosphate isomerase: lpcA (GUC46_19070).
(2) D-glycero-beta-D-manno-Heptose 7-phosphate => D-glycero-beta-D-manno-Heptose 1,7-bisphosphate. ATP + D-glycero-beta-D-manno-Heptose 7-phosphate <=> ADP + D-glycero-beta-D-manno-Heptose 1,7-bisphosphate (R05646, EC 2.7.1.167). Catalysed by D-beta-D-heptose 7-phosphate kinase / D-beta-D-heptose 1-phosphate adenosyltransferase: hldE (GUC46_03300).
(3) D-glycero-beta-D-manno-Heptose 1,7-bisphosphate => D-glycero-beta-D-manno-Heptose 1-phosphate. D-glycero-beta-D-manno-Heptose 1,7-bisphosphate + H2O <=> D-glycero-beta-D-manno-Heptose 1-phosphate + Orthophosphate (R05647, EC 3.1.3.82). Catalysed by D-glycero-D-manno-heptose 1,7-bisphosphate phosphatase: gmhB (GUC46_19225).
(4) D-glycero-beta-D-manno-Heptose 1-phosphate => ADP-D-glycero-beta-D-manno-heptose. ATP + D-glycero-beta-D-manno-Heptose 1-phosphate <=> Diphosphate + ADP-D-glycero-beta-D-manno-heptose (R05644, EC 2.7.7.70). Catalysed by D-beta-D-heptose 7-phosphate kinase / D-beta-D-heptose 1-phosphate adenosyltransferase: hldE.
(5) ADP-D-glycero-beta-D-manno-heptose <=> ADP-L-glycero-beta-D-manno-heptose (R05176, EC 5.1.3.20). Catalysed by ADP-L-glycero-D-manno-heptose 6-epimerase: rfaD (GUC46_00560).

Reaction sequence 2
(1) D-Ribulose 5-phosphate <=> D-Arabinose 5-phosphate. D-Arabinose 5-phosphate <=> D-Ribulose 5-phosphate (R01530, EC 5.3.1.13). Catalysed by arabinose-5-phosphate isomerase: kdsD (GUC46_02500).
(2) D-Arabinose 5-phosphate => 3-Deoxy-D-manno-octulosonate 8-phosphate. 3-Deoxy-D-manno-octulosonate 8-phosphate + Orthophosphate <=> Phosphoenolpyruvate + D-Arabinose 5-phosphate + H2O (R03254, EC 2.5.1.55). Catalysed by 2-dehydro-3-deoxyphosphooctonate aldolase (KDO 8-P synthase): kdsA (GUC46_10660).
(3) 3-Deoxy-D-manno-octulosonate 8-phosphate => 3-Deoxy-D-manno-octulosonate. 3-Deoxy-D-manno-octulosonate 8-phosphate + H2O <=> 3-Deoxy-D-manno-octulosonate + Orthophosphate (R03350, EC 3.1.3.45). Catalysed by 3-deoxy-D-manno-octulosonate 8-phosphate phosphatase (KDO 8-P phosphatase): kdsC (GUC46_02495).
(4) 3-Deoxy-D-manno-octulosonate => CMP-3-deoxy-D-manno-octulosonate. CTP + 3-Deoxy-D-manno-octulosonate <=> Diphosphate + CMP-3-deoxy-D-manno-octulosonate (R03351, EC 2.7.7.38). Catalysed by 3-deoxy-manno-octulosonate cytidylyltransferase (CMP-KDO synthetase): kdsB (GUC46_15350).

Reaction sequence 3 (genes listed for only part of it)
(1) D-Glucose 1-phosphate => dTDP-glucose. dTTP + D-Glucose 1-phosphate <=> Diphosphate + dTDP-glucose (R02328, EC 2.7.7.24). Catalysed by glucose-1-phosphate thymidylyltransferase: rfbA (GUC46_23530).
(2) dTDP-glucose => dTDP-4-oxo-6-deoxy-D-glucose. dTDP-glucose <=> dTDP-4-oxo-6-deoxy-D-glucose + H2O (R06513, EC 4.2.1.46). Catalysed by dTDP-glucose 4,6-dehydratase: rffG (GUC46_23535).
(3) dTDP-4-oxo-6-deoxy-D-glucose => dTDP-4-amino-4,6-dideoxy-D-galactose. dTDP-4-amino-4,6-dideoxy-D-galactose + 2-Oxoglutarate <=> dTDP-4-oxo-6-deoxy-D-glucose + L-Glutamate (R04438, EC 2.6.1.59). Catalysed by dTDP-4-amino-4,6-dideoxygalactose transaminase: rffA (GUC46_23520).
(4) dTDP-4-amino-4,6-dideoxy-D-galactose => dTDP-4-acetamido-4,6-dideoxy-alpha-D-galactose. Reaction R10142.

Reaction sequence 4 (genes listed for only part of it)
(1) Sedoheptulose 7-phosphate <=> D-glycero-alpha-D-manno-Heptose 7-phosphate (R09769, EC 5.3.1.28). Catalysed by D-sedoheptulose 7-phosphate isomerase: lpcA.
(2) D-glycero-alpha-D-manno-Heptose 7-phosphate => D-glycero-alpha-D-manno-Heptose 1,7-bisphosphate. Reaction R09770.
(3) D-glycero-alpha-D-manno-Heptose 1,7-bisphosphate => D-glycero-alpha-D-manno-Heptose 1-phosphate. D-glycero-alpha-D-manno-Heptose 1,7-bisphosphate + H2O <=> D-glycero-alpha-D-manno-Heptose 1-phosphate + Orthophosphate (R09771, EC 3.1.3.83). Catalysed by D-glycero-D-manno-heptose 1,7-bisphosphate phosphatase: gmhB.
(4) D-glycero-alpha-D-manno-Heptose 1-phosphate => GDP-D-glycero-alpha-D-manno-heptose. Reaction R09772.

Further reactions
* UDP-L-Ara4O => UDP-L-Ara4N. UDP-L-Ara4O + L-Glutamate <=> UDP-L-Ara4N + 2-Oxoglutarate (R07659, EC 2.6.1.87). Catalysed by UDP-4-amino-4-deoxy-L-arabinose-oxoglutarate aminotransferase: arnB (GUC46_07730).
* UDP-L-Ara4FN => Undecaprenyl phosphate alpha-L-Ara4FN. UDP-L-Ara4FN + di-trans,poly-cis-Undecaprenyl phosphate <=> Undecaprenyl phosphate alpha-L-Ara4FN + UDP (R07661, EC 2.4.2.53). Catalysed by undecaprenyl-phosphate 4-deoxy-4-formamido-L-arabinose transferase: arnC (GUC46_07725).
* GDP-mannose => GDP-4-dehydro-6-deoxy-D-mannose. GDP-mannose <=> GDP-4-dehydro-6-deoxy-D-mannose + H2O (R00888, EC 4.2.1.47). Catalysed by GDPmannose 4,6-dehydratase: gmd (GUC46_08765).
* D-Mannose 1-phosphate <=> GDP-mannose. GTP + D-Mannose 1-phosphate <=> Diphosphate + GDP-mannose (R00885, EC 2.7.7.13). Catalysed by mannose-1-phosphate guanylyltransferase: cpsB (GUC46_08785).
* N-Acetylneuraminate => N-Acetyl-D-mannosamine. N-Acetylneuraminate <=> N-Acetyl-D-mannosamine + Pyruvate (R01811, EC 4.1.3.3). Catalysed by N-acetylneuraminate lyase: nanA (GUC46_02390).
* D-Glucose 1-phosphate <=> UDP-glucose. UTP + D-Glucose 1-phosphate <=> Diphosphate + UDP-glucose (R00289, EC 2.7.7.9). Catalysed by UTP--glucose-1-phosphate uridylyltransferase: galF (GUC46_08825), galU (GUC46_10760).
* N-Acetyl-alpha-D-glucosamine 1-phosphate => UDP-N-acetyl-alpha-D-glucosamine. UTP + N-Acetyl-alpha-D-glucosamine 1-phosphate <=> Diphosphate + UDP-N-acetyl-alpha-D-glucosamine (R00416, EC 2.7.7.23). Catalysed by bifunctional UDP-N-acetylglucosamine pyrophosphorylase / glucosamine-1-phosphate N-acetyltransferase: glmU (GUC46_23810).

The pathway described above: O-Antigen nucleotide sugar biosynthesis - Citrobacter sp. LUTT5
KEGG pathway citr00541
Class: Metabolism > Glycan biosynthesis and metabolism

Modules complete in this genome
* CMP-KDO biosynthesis, ribulose-5P => CMP-KDO (M00063)
* ADP-LDmanHep biosynthesis, sedoheptulose-7P => ADP-LDmanHep (M00064)
* Und-P-alpha-L-Ara4N biosynthesis, UDP-Glc => UDP-L-Ara4FN => Und-P-alpha-L-Ara4N (M00761)
* dTDP-D-Fuc4NAc biosynthesis, Glc-1P => dTDP-D-Fuc4NAc (M01025)
